A KEGG organism pathway
Organism: Brucella suis ZW046 (Prokaryotes > Bacteria > Alphaproteobacteria > Brucella) (part 1 of 2)
Derived from the reference map by orthology, which does not show that the pathway is active here.

## Reaction sequence 1 (genes listed for only part of it)
(1) GTP => Formamidopyrimidine nucleoside triphosphate. GTP + H2O <=> Formamidopyrimidine nucleoside triphosphate (R00428, EC 3.5.4.16). Catalysed by GTP cyclohydrolase IA: IY72_05080.
(2) Formamidopyrimidine nucleoside triphosphate => 2,5-Diaminopyrimidine nucleoside triphosphate. Formamidopyrimidine nucleoside triphosphate + H2O <=> 2,5-Diaminopyrimidine nucleoside triphosphate + Formate (R05046, EC 3.5.4.16). Catalysed by GTP cyclohydrolase IA: IY72_05080.
(3) 2,5-Diaminopyrimidine nucleoside triphosphate <=> 2,5-Diamino-6-(5'-triphosphoryl-3',4'-trihydroxy-2'-oxopentyl)-amino-4-oxopyrimidine (R05048, EC 3.5.4.16). Catalysed by GTP cyclohydrolase IA: IY72_05080.
(4) 2,5-Diamino-6-(5'-triphosphoryl-3',4'-trihydroxy-2'-oxopentyl)-amino-4-oxopyrimidine => 7,8-Dihydroneopterin 3'-triphosphate. 7,8-Dihydroneopterin 3'-triphosphate + H2O <=> 2,5-Diamino-6-(5'-triphosphoryl-3',4'-trihydroxy-2'-oxopentyl)-amino-4-oxopyrimidine (R04639, EC 3.5.4.16). Catalysed by GTP cyclohydrolase IA: IY72_05080.
(5) 7,8-Dihydroneopterin 3'-triphosphate => Dihydroneopterin phosphate. Reaction R04638. No gene is listed for this step.
(6) Dihydroneopterin phosphate => 7,8-Dihydroneopterin. Reaction R04621. No gene is listed for this step.
  Alternative to steps 5-6: 7,8-Dihydroneopterin 3'-triphosphate => 7,8-Dihydroneopterin. 7,8-Dihydroneopterin 3'-triphosphate + 3 H2O <=> 7,8-Dihydroneopterin + 3 Orthophosphate (R04620, EC 3.1.3.1). Catalysed by alkaline phosphatase: IY72_05690.
(7) 7,8-Dihydroneopterin => 6-(Hydroxymethyl)-7,8-dihydropterin. 7,8-Dihydroneopterin <=> Glycolaldehyde + 6-(Hydroxymethyl)-7,8-dihydropterin (R03504, EC 4.1.2.25). Catalysed by 7,8-dihydroneopterin aldolase/epimerase/oxygenase: IY72_04855.
(8) 6-(Hydroxymethyl)-7,8-dihydropterin => 6-Hydroxymethyl-7,8-dihydropterin diphosphate. ATP + 6-(Hydroxymethyl)-7,8-dihydropterin <=> AMP + 6-Hydroxymethyl-7,8-dihydropterin diphosphate (R03503, EC 2.7.6.3). Catalysed by 2-amino-4-hydroxy-6-hydroxymethyldihydropteridine diphosphokinase: IY72_04860.
(9) From the product of step 7: 6-(Hydroxymethyl)-7,8-dihydropterin => Dihydropteroate. 6-(Hydroxymethyl)-7,8-dihydropterin + 4-Aminobenzoate <=> Dihydropteroate + H2O (R03066, EC 2.5.1.15). Catalysed by dihydropteroate synthase: IY72_04850.
(10) From the product of step 8: 6-Hydroxymethyl-7,8-dihydropterin diphosphate => Dihydropteroate. 6-Hydroxymethyl-7,8-dihydropterin diphosphate + 4-Aminobenzoate <=> Diphosphate + Dihydropteroate (R03067, EC 2.5.1.15). Catalysed by dihydropteroate synthase: IY72_04850.
(11) Dihydropteroate => Dihydrofolate. ATP + Dihydropteroate + L-Glutamate <=> ADP + Orthophosphate + Dihydrofolate (R02237, EC 6.3.2.12, 6.3.2.17). Catalysed by dihydrofolate synthase / folylpolyglutamate synthase: IY72_10355.
(12) Dihydrofolate <=> Tetrahydrofolate. Tetrahydrofolate + NAD+ <=> Dihydrofolate + NADH + H+ (R00936, EC 1.5.1.3). Catalysed by dihydrofolate reductase: IY72_06640. Alternatively: Tetrahydrofolate + NADP+ <=> Dihydrofolate + NADPH + H+ (R00939, EC 1.5.1.3). Catalysed by dihydrofolate reductase: IY72_06640.

## Reaction sequence 2
(1) UMP <=> UDP. ATP + UMP <=> ADP + UDP (R00158, EC 2.7.4.22). Catalysed by uridylate kinase: pyrH (IY72_05495).
(2) UDP <=> UTP. ATP + UDP <=> ADP + UTP (R00156, EC 2.7.4.6). Catalysed by nucleoside-diphosphate kinase: ndk (IY72_03230).
(3) UTP => CTP. ATP + UTP + Ammonia <=> ADP + Orthophosphate + CTP (R00571, EC 6.3.4.2). Catalysed by CTP synthase: IY72_05380. Alternatively: ATP + UTP + L-Glutamine + H2O <=> ADP + Orthophosphate + CTP + L-Glutamate (R00573, EC 6.3.4.2). Catalysed by CTP synthase: IY72_05380.
(4) CTP <=> CDP. ATP + CDP <=> ADP + CTP (R00570, EC 2.7.4.6). Catalysed by nucleoside-diphosphate kinase: ndk.

## Reaction sequence 3
(1) Pantothenate => D-4'-Phosphopantothenate. ATP + Pantothenate <=> ADP + D-4'-Phosphopantothenate (R03018, EC 2.7.1.33). Catalysed by type I pantothenate kinase: IY72_10280.
(2) D-4'-Phosphopantothenate => (R)-4'-Phosphopantothenoyl-L-cysteine. CTP + D-4'-Phosphopantothenate + L-Cysteine <=> CMP + Diphosphate + (R)-4'-Phosphopantothenoyl-L-cysteine (R04231, EC 6.3.2.5). Catalysed by phosphopantothenoylcysteine decarboxylase / phosphopantothenate---cysteine ligase: IY72_16255.
(3) (R)-4'-Phosphopantothenoyl-L-cysteine => Pantetheine 4'-phosphate. (R)-4'-Phosphopantothenoyl-L-cysteine <=> Pantetheine 4'-phosphate + CO2 (R03269, EC 4.1.1.36). Catalysed by phosphopantothenoylcysteine decarboxylase / phosphopantothenate---cysteine ligase: IY72_16255.
(4) Pantetheine 4'-phosphate => Dephospho-CoA. ATP + Pantetheine 4'-phosphate <=> Diphosphate + Dephospho-CoA (R03035, EC 2.7.7.3). Catalysed by pantetheine-phosphate adenylyltransferase: IY72_05205.
(5) Dephospho-CoA => CoA. ATP + Dephospho-CoA <=> ADP + CoA (R00130, EC 2.7.1.24). Catalysed by dephospho-CoA kinase: IY72_10190.

## Reaction sequence 4
(1) Pimeloyl-[acyl-carrier protein] => 8-Amino-7-oxononanoate. Pimeloyl-[acyl-carrier protein] + L-Alanine <=> 8-Amino-7-oxononanoate + Acyl-carrier protein + CO2 (R10124, EC 2.3.1.47). Catalysed by 8-amino-7-oxononanoate synthase: IY72_13075.
(2) New starting compound: Pimeloyl-CoA => 8-Amino-7-oxononanoate. Pimeloyl-CoA + L-Alanine <=> 8-Amino-7-oxononanoate + CoA + CO2 (R03210, EC 2.3.1.47). Catalysed by 8-amino-7-oxononanoate synthase: IY72_13075.
(3) 8-Amino-7-oxononanoate => 7,8-Diaminononanoate. S-Adenosyl-L-methionine + 8-Amino-7-oxononanoate <=> S-Adenosyl-4-methylthio-2-oxobutanoate + 7,8-Diaminononanoate (R03231, EC 2.6.1.62). Catalysed by adenosylmethionine---8-amino-7-oxononanoate aminotransferase: IY72_13065.
(4) 7,8-Diaminononanoate => Dethiobiotin. ATP + 7,8-Diaminononanoate + CO2 <=> ADP + Orthophosphate + Dethiobiotin (R03182, EC 6.3.3.3). Catalysed by dethiobiotin synthetase: IY72_13070.
(5) Dethiobiotin => Biotin. Dethiobiotin + Sulfur donor + 2 S-Adenosyl-L-methionine + 2 e- + 2 H+ <=> Biotin + 2 L-Methionine + 2 5'-Deoxyadenosine (R01078, EC 2.8.1.6). Catalysed by biotin synthase: IY72_13080.

## Reaction sequence 5
(1) GTP => (8S)-3',8-Cyclo-7,8-dihydroguanosine 5'-triphosphate. GTP + S-Adenosyl-L-methionine + Reduced acceptor <=> (8S)-3',8-Cyclo-7,8-dihydroguanosine 5'-triphosphate + 5'-Deoxyadenosine + L-Methionine + Acceptor (R09394, EC 4.1.99.22). Catalysed by GTP 3',8-cyclase: IY72_04490.
(2) (8S)-3',8-Cyclo-7,8-dihydroguanosine 5'-triphosphate => Precursor Z. (8S)-3',8-Cyclo-7,8-dihydroguanosine 5'-triphosphate + H2O <=> Precursor Z + Diphosphate (R11372, EC 4.6.1.17). Catalysed by cyclic pyranopterin monophosphate synthase: moaC (IY72_05415).
(3) Precursor Z => Molybdopterin. Precursor Z + 2 Thiocarboxy-[sulfur-carrier protein] <=> Molybdopterin + 2 Sulfur-carrier protein (R09395, EC 2.8.1.12). Catalysed by molybdopterin synthase catalytic subunit: IY72_03240.
(4) Molybdopterin => Adenylated molybdopterin. ATP + Molybdopterin <=> Diphosphate + Adenylated molybdopterin (R09726, EC 2.7.7.75). Catalysed by molybdopterin adenylyltransferase: IY72_13090.
(5) Adenylated molybdopterin => Molybdoenzyme molybdenum cofactor. Adenylated molybdopterin + Molybdate <=> Molybdoenzyme molybdenum cofactor + AMP + H2O (R09735, EC 2.10.1.1). Catalysed by molybdopterin molybdotransferase: IY72_05420.

## Reaction sequence 6
(1) IMP => N6-(1,2-Dicarboxyethyl)-AMP. GTP + IMP + L-Aspartate <=> GDP + Orthophosphate + N6-(1,2-Dicarboxyethyl)-AMP (R01135, EC 6.3.4.4). Catalysed by adenylosuccinate synthase: IY72_08070.
(2) N6-(1,2-Dicarboxyethyl)-AMP => AMP. N6-(1,2-Dicarboxyethyl)-AMP <=> Fumarate + AMP (R01083, EC 4.3.2.2). Catalysed by adenylosuccinate lyase: IY72_03965.
(3) AMP => ADP. ATP + AMP <=> 2 ADP (R00127, EC 2.7.4.3). Catalysed by adenylate kinase: IY72_03375, IY72_05755.
(4) ADP => ATP. ATP + NDP <=> ADP + Nucleoside triphosphate (R00331, EC 2.7.4.6). Catalysed by nucleoside-diphosphate kinase: ndk.

## Reaction sequence 7
(1) Octanoyl-[acp] => [Lipoyl-carrier protein E2]-N6-octanoyl-L-lysine. Octanoyl-[acp] + Lipoyl-carrier protein E2 <=> [Lipoyl-carrier protein E2]-N6-octanoyl-L-lysine + Acyl-carrier protein (R12427, EC 2.3.1.181). Catalysed by lipoyl(octanoyl) transferase: IY72_13560.
(2) [Lipoyl-carrier protein E2]-N6-octanoyl-L-lysine => Enzyme N6-(dihydrolipoyl)lysine. [Lipoyl-carrier protein E2]-N6-octanoyl-L-lysine + [Fe-S] cluster scaffold protein carrying a [4Fe-4S]2+ cluster + 2 S-Adenosyl-L-methionine + 2 Reduced [2Fe-2S] ferredoxin + 8 H+ <=> Enzyme N6-(dihydrolipoyl)lysine + [Fe-S] cluster scaffold protein + 2 Hydrogen sulfide + 4 Fe2+ + 2 L-Methionine + 2 5'-Deoxyadenosine + 2 Oxidized [2Fe-2S] ferredoxin (R12423, EC 2.8.1.8). Catalysed by lipoyl synthase: IY72_05330.
(3) From the substrate of step 1: Octanoyl-[acp] => [Glycine cleavage system H]-N6-octanoyl-L-lysine. Octanoyl-[acp] + Glycine cleavage system H <=> [Glycine cleavage system H]-N6-octanoyl-L-lysine + Acyl-carrier protein (R12428, EC 2.3.1.181). Catalysed by lipoyl(octanoyl) transferase: IY72_13560.
(4) [Glycine cleavage system H]-N6-octanoyl-L-lysine => Dihydrolipoylprotein. [Glycine cleavage system H]-N6-octanoyl-L-lysine + [Fe-S] cluster scaffold protein carrying a [4Fe-4S]2+ cluster + 2 S-Adenosyl-L-methionine + 2 Reduced [2Fe-2S] ferredoxin + 8 H+ <=> Dihydrolipoylprotein + [Fe-S] cluster scaffold protein + 2 Hydrogen sulfide + 4 Fe2+ + 2 L-Methionine + 2 5'-Deoxyadenosine + 2 Oxidized [2Fe-2S] ferredoxin (R12424, EC 2.8.1.8). Catalysed by lipoyl synthase: IY72_05330.

## Reaction sequence 8
(1) L-Glutamate => gamma-L-Glutamyl-L-cysteine. ATP + L-Glutamate + L-Cysteine <=> ADP + Orthophosphate + gamma-L-Glutamyl-L-cysteine (R00894, EC 6.3.2.2). Catalysed by glutamate---cysteine ligase: IY72_14770.
(2) gamma-L-Glutamyl-L-cysteine => Glutathione. ATP + gamma-L-Glutamyl-L-cysteine + Glycine <=> ADP + Orthophosphate + Glutathione (R00497, EC 6.3.2.3). Catalysed by glutathione synthase: IY72_10495.

## Reaction sequence 9 (genes listed for only part of it)
(1) Uroporphyrinogen III => Precorrin 2. 2 S-Adenosyl-L-methionine + Uroporphyrinogen III <=> 2 S-Adenosyl-L-homocysteine + Precorrin 2 (R03194, EC 2.1.1.107). Catalysed by uroporphyrin-III C-methyltransferase / precorrin-2 dehydrogenase / sirohydrochlorin ferrochelatase: IY72_00740; uroporphyrin-III C-methyltransferase: IY72_06160.
(2) Precorrin 2 => Sirohydrochlorin. Precorrin 2 + NAD+ <=> Sirohydrochlorin + NADH + H+ (R03947, EC 1.3.1.76). Catalysed by uroporphyrin-III C-methyltransferase / precorrin-2 dehydrogenase / sirohydrochlorin ferrochelatase: IY72_00740.
(3) Sirohydrochlorin => Cobalt-sirohydrochlorin. Reaction R05807. No gene is listed for this step.
(4) Cobalt-sirohydrochlorin => Cobalt-factor III. Cobalt-sirohydrochlorin + S-Adenosyl-L-methionine <=> Cobalt-factor III + S-Adenosyl-L-homocysteine (R05808, EC 2.1.1.151). Catalysed by precorrin-2/cobalt-factor-2 C20-methyltransferase: IY72_06115.
(5) Cobalt-factor III => Cobalt-precorrin 4. S-Adenosyl-L-methionine + Cobalt-factor III + Reduced acceptor <=> S-Adenosyl-L-homocysteine + Cobalt-precorrin 4 + Acceptor (R11580, EC 2.1.1.272). Catalysed by precorrin-3B C17-methyltransferase / cobalt-factor III methyltransferase: IY72_06180; cobalt-precorrin 5A hydrolase / cobalt-factor III methyltransferase / precorrin-3B C17-methyltransferase: IY72_06120.
(6) Cobalt-precorrin 4 => Cobalt-precorrin 5A. Cobalt-precorrin 4 + S-Adenosyl-L-methionine <=> Cobalt-precorrin 5A + S-Adenosyl-L-homocysteine (R05810, EC 2.1.1.271). Catalysed by precorrin-4/cobalt-precorrin-4 C11-methyltransferase: IY72_06175.
(7) Cobalt-precorrin 5A => Cobalt-precorrin 5B. Cobalt-precorrin 5A + H2O <=> Cobalt-precorrin 5B + Acetaldehyde (R07772, EC 3.7.1.12). Catalysed by cobalt-precorrin 5A hydrolase / cobalt-factor III methyltransferase / precorrin-3B C17-methyltransferase: IY72_06120.
(8) Cobalt-precorrin 5B => Cobalt-precorrin 6. Cobalt-precorrin 5B + S-Adenosyl-L-methionine <=> Cobalt-precorrin 6 + S-Adenosyl-L-homocysteine (R07773, EC 2.1.1.195). Catalysed by cobalt-precorrin-5B (C1)-methyltransferase: IY72_06165.
(9) Cobalt-precorrin 6 => Cobalt-dihydro-precorrin 6. Cobalt-precorrin 6 + NADH + H+ <=> Cobalt-dihydro-precorrin 6 + NAD+ (R05812, EC 1.3.1.106). Catalysed by precorrin-6A/cobalt-precorrin-6A reductase: IY72_06170.
(10) Cobalt-dihydro-precorrin 6 => Cobalt-precorrin 7. Cobalt-dihydro-precorrin 6 + S-Adenosyl-L-methionine <=> Cobalt-precorrin 7 + S-Adenosyl-L-homocysteine + CO2 (R07774, EC 2.1.1.196). Catalysed by precorrin-6B C5,15-methyltransferase / cobalt-precorrin-6B C5,C15-methyltransferase: IY72_06100.
(11) Cobalt-precorrin 7 => Cobalt-precorrin 8. Cobalt-precorrin 7 + S-Adenosyl-L-methionine <=> Cobalt-precorrin 8 + S-Adenosyl-L-homocysteine (R07775, EC 2.1.1.289). Catalysed by precorrin-6B C5,15-methyltransferase / cobalt-precorrin-6B C5,C15-methyltransferase: IY72_06100.
(12) Cobalt-precorrin 8 <=> Cobyrinate (R05814, EC 5.4.99.60). Catalysed by precorrin-8X/cobalt-precorrin-8 methylmutase: IY72_06110.
(13) Cobyrinate => Cob(II)yrinate a,c diamide. Cobyrinate + 2 L-Glutamine + 2 ATP + 2 H2O <=> Cob(II)yrinate a,c diamide + 2 L-Glutamate + 2 ADP + 2 Orthophosphate (R05815, EC 6.3.5.11). Catalysed by cobyrinic acid a,c-diamide synthase: IY72_06155.

## Reaction sequence 10 (genes listed for only part of it)
(1) L-Glutamate => L-Glutamyl-tRNA(Glu). tRNA(Glu) + L-Glutamate + ATP <=> L-Glutamyl-tRNA(Glu) + Diphosphate + AMP (R05578, EC 6.1.1.17). Catalysed by glutamyl-tRNA synthetase: IY72_04785, IY72_05435.
(2) L-Glutamyl-tRNA(Glu) => (S)-4-Amino-5-oxopentanoate. Reaction R04109. No gene is listed for this step.
(3) (S)-4-Amino-5-oxopentanoate => 5-Aminolevulinate. 5-Aminolevulinate <=> (S)-4-Amino-5-oxopentanoate (R02272, EC 5.4.3.8). Catalysed by glutamate-1-semialdehyde 2,1-aminomutase: IY72_07675, IY72_12790, IY72_16540.
(4) 5-Aminolevulinate => Porphobilinogen. 2 5-Aminolevulinate <=> Porphobilinogen + 2 H2O (R00036, EC 4.2.1.24). Catalysed by porphobilinogen synthase: IY72_03535.
(5) Porphobilinogen => Hydroxymethylbilane. 4 Porphobilinogen + H2O <=> Hydroxymethylbilane + 4 Ammonia (R00084, EC 2.5.1.61). Catalysed by hydroxymethylbilane synthase: IY72_09000.
(6) Hydroxymethylbilane => Uroporphyrinogen III. Hydroxymethylbilane <=> Uroporphyrinogen III + H2O (R03165, EC 4.2.1.75). Catalysed by uroporphyrinogen-III synthase: IY72_08995.
(7) Uroporphyrinogen III => Coproporphyrinogen III. Uroporphyrinogen III <=> Coproporphyrinogen III + 4 CO2 (R03197, EC 4.1.1.37). Catalysed by uroporphyrinogen decarboxylase: IY72_10170.
(8) Coproporphyrinogen III => Protoporphyrinogen IX. Coproporphyrinogen III + Oxygen <=> Protoporphyrinogen IX + 2 CO2 + 2 H2O (R03220, EC 1.3.3.3). Catalysed by coproporphyrinogen III oxidase: IY72_07345. Alternatively: Coproporphyrinogen III + 2 S-Adenosyl-L-methionine <=> Protoporphyrinogen IX + 2 CO2 + 2 L-Methionine + 2 5'-Deoxyadenosine (R06895, EC 1.3.98.3). Catalysed by oxygen-independent coproporphyrinogen III oxidase: IY72_03050, IY72_17010.
(9) Protoporphyrinogen IX => Protoporphyrin. Protoporphyrinogen IX + 3 Acceptor <=> Protoporphyrin + 3 Reduced acceptor (R12605, EC 1.3.99.-). Catalysed by protoporphyrinogen IX oxidase: IY72_10165.
(10) Protoporphyrin => Heme. Protoporphyrin + Fe2+ <=> Heme + 2 H+ (R00310, EC 4.98.1.1). Catalysed by protoporphyrin/coproporphyrin ferrochelatase: hemH (IY72_11025).

## Reaction sequence 11 (genes listed for only part of it)
(1) Uroporphyrinogen III => Precorrin 2. Reaction R03194 (IY72_00740, IY72_06160), as in step 1 of reaction sequence 9.
(2) Precorrin 2 => Precorrin 3A. S-Adenosyl-L-methionine + Precorrin 2 <=> S-Adenosyl-L-homocysteine + Precorrin 3A + H+ (R03948, EC 2.1.1.130). Catalysed by precorrin-2/cobalt-factor-2 C20-methyltransferase: IY72_06115.
(3) Precorrin 3A => Precorrin 3B. Precorrin 3A + Oxygen + NADH + H+ <=> Precorrin 3B + NAD+ + H2O (R05217, EC 1.14.13.83). Catalysed by precorrin-3B synthase: IY72_06105.
(4) Precorrin 3B => Precorrin 4. S-Adenosyl-L-methionine + Precorrin 3B <=> S-Adenosyl-L-homocysteine + Precorrin 4 (R05180, EC 2.1.1.131). Catalysed by precorrin-3B C17-methyltransferase / cobalt-factor III methyltransferase: IY72_06180; cobalt-precorrin 5A hydrolase / cobalt-factor III methyltransferase / precorrin-3B C17-methyltransferase: IY72_06120.
(5) Precorrin 4 => Precorrin 5. S-Adenosyl-L-methionine + Precorrin 4 <=> S-Adenosyl-L-homocysteine + Precorrin 5 (R05181, EC 2.1.1.133). Catalysed by precorrin-4/cobalt-precorrin-4 C11-methyltransferase: IY72_06175.
(6) Precorrin 5 => Precorrin 6X. Reaction R05219. No gene is listed for this step.
(7) Precorrin 6X => Precorrin 6Y. Precorrin 6Y + NADP+ <=> Precorrin 6X + NADPH + H+ (R05150, EC 1.3.1.54). Catalysed by precorrin-6A/cobalt-precorrin-6A reductase: IY72_06170.
(8) Precorrin 6Y => Precorrin 8X. 2 S-Adenosyl-L-methionine + Precorrin 6Y <=> 2 S-Adenosyl-L-homocysteine + Precorrin 8X + CO2 (R05149, EC 2.1.1.132). Catalysed by precorrin-6B C5,15-methyltransferase / cobalt-precorrin-6B C5,C15-methyltransferase: IY72_06100.
(9) Precorrin 8X <=> Hydrogenobyrinate (R05177, EC 5.4.99.61). Catalysed by precorrin-8X/cobalt-precorrin-8 methylmutase: IY72_06110.
(10) Hydrogenobyrinate => Hydrogenobyrinate a,c diamide. Hydrogenobyrinate + 2 L-Glutamine + 2 ATP + 2 H2O <=> Hydrogenobyrinate a,c diamide + 2 Orthophosphate + 2 L-Glutamate + 2 ADP (R05224, EC 6.3.5.9). Catalysed by cobyrinic acid a,c-diamide synthase: IY72_06155.
(11) Hydrogenobyrinate a,c diamide => Cob(II)yrinate a,c diamide. Hydrogenobyrinate a,c diamide + Cobalt ion + ATP + H2O <=> Cob(II)yrinate a,c diamide + Orthophosphate + ADP + H+ (R05227, EC 6.6.1.2). Catalysed by cobaltochelatase CobN: IY72_06205; cobaltochelatase CobS: IY72_09965; cobaltochelatase CobT: IY72_09960.

## Reaction sequence 12 (genes listed for only part of it)
(1) Cob(II)yrinate a,c diamide => Adenosyl cobyrinate a,c diamide. 2 ATP + 2 Cob(II)yrinate a,c diamide + [Reduced NADPH---hemoprotein reductase] <=> 2 Triphosphate + 2 Adenosyl cobyrinate a,c diamide + [Oxidized NADPH---hemoprotein reductase] (R12184, EC 2.5.1.17). Catalysed by cob(I)alamin adenosyltransferase: IY72_09425; cob(I)alamin adenosyltransferase: IY72_06200.
(2) Adenosyl cobyrinate a,c diamide => Adenosyl cobyrinate hexaamide. Adenosyl cobyrinate a,c diamide + 4 L-Glutamine + 4 ATP + 4 H2O <=> Adenosyl cobyrinate hexaamide + 4 L-Glutamate + 4 Orthophosphate + 4 ADP (R05225, EC 6.3.5.10). Catalysed by adenosylcobyric acid synthase: IY72_06230.
(3) Adenosyl cobyrinate hexaamide => Adenosyl cobinamide. ATP + Adenosyl cobyrinate hexaamide + (R)-1-Aminopropan-2-ol <=> ADP + Orthophosphate + Adenosyl cobinamide (R07302, EC 6.3.1.10). Catalysed by cobalamin biosynthesis protein CobC: IY72_06150; adenosylcobinamide-phosphate synthase: IY72_06145.
(4) Adenosyl cobinamide => Adenosyl cobinamide phosphate. Adenosyl cobinamide + ATP <=> Adenosyl cobinamide phosphate + ADP (R05221, EC 2.7.1.156). Catalysed by adenosylcobinamide kinase / adenosylcobinamide-phosphate guanylyltransferase: IY72_06215. Alternatively: Adenosyl cobinamide + GTP <=> Adenosyl cobinamide phosphate + GDP (R06558, EC 2.7.1.156). Catalysed by adenosylcobinamide kinase / adenosylcobinamide-phosphate guanylyltransferase: IY72_06215.
  Alternative to steps 3-4: Adenosyl cobyrinate hexaamide => Adenosyl cobinamide phosphate. Adenosyl cobyrinate hexaamide + D-1-Aminopropan-2-ol O-phosphate + ATP <=> Adenosyl cobinamide phosphate + ADP + Orthophosphate (R06529, EC 6.3.1.10). Catalysed by cobalamin biosynthesis protein CobC: IY72_06150; adenosylcobinamide-phosphate synthase: IY72_06145.
(5) Adenosyl cobinamide phosphate => Adenosine-GDP-cobinamide. Adenosyl cobinamide phosphate + GTP <=> Adenosine-GDP-cobinamide + Diphosphate (R05222, EC 2.7.7.62). Catalysed by adenosylcobinamide kinase / adenosylcobinamide-phosphate guanylyltransferase: IY72_06215.
(6) New starting compound: Dimethylbenzimidazole => N1-(5-Phospho-alpha-D-ribosyl)-5,6-dimethylbenzimidazole. Nicotinate D-ribonucleotide + Dimethylbenzimidazole <=> Nicotinate + N1-(5-Phospho-alpha-D-ribosyl)-5,6-dimethylbenzimidazole + H+ (R04148, EC 2.4.2.21). Catalysed by nicotinate-nucleotide--dimethylbenzimidazole phosphoribosyltransferase: IY72_04055.
(7) N1-(5-Phospho-alpha-D-ribosyl)-5,6-dimethylbenzimidazole => alpha-Ribazole. Reaction R04594. No gene is listed for this step.
(8) Adenosine-GDP-cobinamide + alpha-Ribazole => Cobamide coenzyme. Cobamide coenzyme + GMP <=> Adenosine-GDP-cobinamide + alpha-Ribazole (R05223, EC 2.7.8.26). Catalysed by adenosylcobinamide-GDP ribazoletransferase: IY72_04050.

## Reaction sequence 13
(1) GTP => 2,5-Diamino-6-(5-phospho-D-ribosylamino)pyrimidin-4(3H)-one. GTP + 4 H2O <=> Formate + 2,5-Diamino-6-(5-phospho-D-ribosylamino)pyrimidin-4(3H)-one + 2 Orthophosphate (R00425, EC 3.5.4.25). Catalysed by 3,4-dihydroxy 2-butanone 4-phosphate synthase / GTP cyclohydrolase II: IY72_01920.

This pathway is Biosynthesis of cofactors - Brucella suis ZW046.
KEGG pathway bsg01240
Class: Pathway map
